Peptidoglycan biosynthesis in an organism or community that the file does not name
Subsystem of Enterobacter_6 (cgj-tang/MAMBO_MCMC_run), a genome-scale metabolic model of an organism or community that the file does not name. It holds 6 reactions and 4 genes.
The model file names no subsystems; reactions are grouped by the subsystem or pathway that their identifiers have in BiGG, VMH, KEGG or MetaCyc, so a group may be only a fragment of its pathway.

reaction | equation | compartment | EC | gene rule | PMID
Undecaprenyl-diphosphate phosphohydrolase | H2O + Bactoprenyl diphosphate → Phosphate + H+ + Undecaprenylphosphate | cytosol_0 | 3.6.1.27 | kb|g.3092.peg.3005 | -
UDPMurAc(oyl-L-Ala-D-gamma-Glu-L-Lys-D-Ala-D-Ala):undecaprenyl- | Undecaprenylphosphate + UDP-N-acetylmuramoyl-L-alanyl-D-glutamyl-6-carboxy-L-lysyl-D-alanyl- D-alanine ⇌ UMP + Undecaprenyl-diphospho-N-acetylmuramoyl-L-alanyl-D-glutamyl-meso-2-6-diaminopimeloyl-D-alanyl-D-alanine | cytosol_0 | 2.7.8.13 | kb|g.3092.peg.37 | -
UDPMurAc(oyl-L-Ala-D-gamma-Glu-L-Lys-D-Ala-D-Ala):undecaprenyl- | Undecaprenylphosphate + UDPMurAc(oyl-L-Ala-D-gamma-Glu-L-Lys-D-Ala-D-Ala) ⇌ UMP + MurAc(oyl-L-Ala-D-gamma-Glu-L-Lys-D-Ala-D-Ala)-diphospho- undecaprenol | cytosol_0 | 2.7.8.13 | kb|g.3092.peg.37 | -
UDP-N-acetylglucosamine-N-acetylmuramyl-(pentapeptide)pyrophosphoryl-undecaprenol N-acetylglucosamine transferase | UDP-N-acetylglucosamine + MurAc(oyl-L-Ala-D-gamma-Glu-L-Lys-D-Ala-D-Ala)-diphospho- undecaprenol ⇌ UDP + Undecaprenyl-diphospho-N-acetylmuramoyl-(N-acetylglucosamine)-L-alanyl-gamma-D-glutamyl-L-lysyl-D-alanyl-D-alanine | cytosol_0 | 2.4.1.227 | kb|g.3092.peg.704 | -
Undecaprenyl-diphospho-N-acetylmuramoyl-(N-acetylglucosamine)- | ATP + NH3 + Undecaprenyl-diphospho-N-acetylmuramoyl-(N-acetylglucosamine)-L-alanyl-gamma-D-glutamyl-L-lysyl-D-alanyl-D-alanine → ADP + Phosphate + H+ + Undecaprenyl-diphospho-N-acetylmuramoyl-(N-acetylglucosamine)-L-alanyl-D-isoglutaminyl-L-lysyl-D-alanyl-D-alanine | cytosol_0 | 6.3.5.- | kb|g.3092.peg.4620 | -
UDP-N-acetylglucosamine-N-acetylmuramyl-(pentapeptide)pyrophosphoryl-undecaprenol N-acetylglucosamine transferase | UDP-N-acetylglucosamine + Undecaprenyl-diphospho-N-acetylmuramoyl-L-alanyl-D-glutamyl-meso-2-6-diaminopimeloyl-D-alanyl-D-alanine ⇌ UDP + Undecaprenyl-diphospho-N-acetylmuramoyl--N-acetylglucosamine-L-ala-D-glu-meso-2-6-diaminopimeloyl-D-ala-D-ala | cytosol_0 | 2.4.1.227 | kb|g.3092.peg.704 | -

Genes: kb|g.3092.peg.4620, kb|g.3092.peg.3005, kb|g.3092.peg.704, kb|g.3092.peg.37